# Carbon metabolism - Archaeon GW2011_AR20
KEGG pathway arg01200
Organism: Archaeon GW2011_AR20 (Prokaryotes > Archaea > unclassified Archaea)
Projected from a reference pathway through KEGG orthologs, so not all of it need apply to this organism.
Only part of this genome's gene assignments is listed here.
Class: Pathway map

[Reactions]
(R)-3-Hydroxybutanoyl-CoA <=> Crotonoyl-CoA. (R)-3-Hydroxybutanoyl-CoA <=> Crotonoyl-CoA + H2O (R03027, EC 4.2.1.55). Catalysed by 3-hydroxybutyryl-CoA dehydratase: QT11_C0001G0547.
Acetyl phosphate <=> Acetyl-CoA. Acetyl-CoA + Orthophosphate <=> CoA + Acetyl phosphate (R00230, EC 2.3.1.8). Catalysed by putative phosphotransacetylase: QT11_C0001G0499.
2-Oxoglutarate <=> L-Glutamate. L-Glutamate + NADP+ + H2O <=> 2-Oxoglutarate + Ammonia + NADPH + H+ (R00248, EC 1.4.1.3). Catalysed by glutamate dehydrogenase (NAD(P)+): QT11_C0001G0666.
Ammonia => Carbamoyl phosphate. ATP + Ammonia + HCO3- <=> ADP + Carbamoyl phosphate + H2O (R00150, EC 2.7.2.2). Catalysed by carbamate kinase: QT11_C0001G0627.
